Cardiolipin Biosynthesis CL(20:5(5Z,8Z,11Z,14Z,17Z)/18:4(6Z,9Z,12Z,15Z)/20:4(5Z,8Z,11Z,14Z)/18:0) (SMP0244568)

Organism: Homo sapiens
Category: Metabolite Pathway / Metabolic

Summary:
Cardiolipin (CL) is an important component of the inner mitochondrial membrane where it constitutes about 20% of the total lipid composition. It is essential for the optimal function of numerous enzymes that are involved in mitochondrial energy metabolism (Wikipedia). Cardiolipin biosynthesis occurs mainly in the mitochondria, but there also exists an alternative synthesis route for CDP-diacylglycerol that takes place in the endoplasmic reticulum. This second route may supplement this pathway. All membrane-localized enzymes are coloured dark green in the image. First, dihydroxyacetone phosphate (or glycerone phosphate) from glycolysis is used by the cytosolic enzyme glycerol-3-phosphate dehydrogenase [NAD(+)] to synthesize sn-glycerol 3-phosphate. Second, the mitochondrial outer membrane enzyme glycerol-3-phosphate acyltransferase esterifies an acyl-group to the sn-1 position of sn-glycerol 3-phosphate to form 1-acyl-sn-glycerol 3-phosphate (lysophosphatidic acid or LPA). Third, the enzyme 1-acyl-sn-glycerol-3-phosphate acyltransferase converts LPA into phosphatidic acid (PA or 1,2-diacyl-sn-glycerol 3-phosphate) by esterifying an acyl-group to the sn-2 position of the glycerol backbone. PA is then transferred to the inner mitochondrial membrane to continue cardiolipin synthesis. Fourth, magnesium-dependent phosphatidate cytidylyltransferase catalyzes the conversion of PA into CDP-diacylglycerol. Fifth, CDP-diacylglycerol--glycerol-3-phosphate 3-phosphatidyltransferase synthesizes phosphatidylglycerophosphate (PGP). Sixth, phosphatidylglycerophosphatase and protein-tyrosine phosphatase dephosphorylates PGP to form phosphatidylglycerol (PG). Last, cardiolipin synthase catalyzes the synthesis of cardiolipin by transferring a phosphatidyl group from a second CDP-diacylglycerol to PG. It requires a divalent metal cation cofactor.

Reactions among these elements:
1. Dihydroxyacetone phosphate + NADH => Glycerol 3-phosphate + NAD; catalyst: Glycerol-3-phosphate dehydrogenase [NAD(+)], cytoplasmic (GPD1)
2. Eicosapentaenoyl-CoA + Glycerol 3-phosphate => Coenzyme A + LysoPA(20:5(5Z,8Z,11Z,14Z,17Z)/0:0); catalyst: Glycerol-3-phosphate acyltransferase (GPAM)

Proteins:
Glycerol-3-phosphate dehydrogenase [NAD(+)], cytoplasmic (GPD1, P21695); 1-Acyl-sn-glycerol-3-phosphate acyltransferase epsilon (AGPAT5, Q9NUQ2); Phosphatidate cytidylyltransferase 2 (CDS2, O95674); CDP-diacylglycerol--glycerol-3-phosphate 3-phosphatidyltransferase, mitochondrial (PGS1, Q32NB8); Phosphatidylglycerophosphatase and protein-tyrosine phosphatase 1 (PTPMT1, Q8WUK0); Cardiolipin synthase (CRLS1, Q9UJA2); Glycerol-3-phosphate acyltransferase

Genes in the diagram:
GPAM

Metabolites:
CDP-DG(20:4(5Z,8Z,11Z,14Z)/18:0); Coenzyme A; Cytidine monophosphate; Cytidine triphosphate; Dihydroxyacetone phosphate; Eicosapentaenoyl-CoA; Glycerol 3-phosphate; Hydrogen Ion; LysoPA(20:5(5Z,8Z,11Z,14Z,17Z)/0:0); NAD; NADH; PA(20:5(5Z,8Z,11Z,14Z,17Z)/18:4(6Z,9Z,12Z,15Z)); PG(16:0/16:0); Phosphate; Pyrophosphate; Stearidonoyl-CoA; Water

References:
PMID 16678169, PMID 21173190, PMID 22409430, PMID 16460752, PMID 24549054, PMID 7772607, PMID 14702039, PMID 17974005